A KEGG organism pathway
Organism: Tolypothrix sp. PCC 7712 (Prokaryotes > Bacteria > Cyanobacteriota > Tolypothrix)
Projected from a reference pathway through KEGG orthologs, so not all of it need apply to this organism.

[Reactions]
- L-Alanine <=> D-Alanine (R00401, EC 5.1.1.1). Catalysed by alanine racemase: HGR01_27725.
- D-Alanine => D-Alanyl-D-alanine. ATP + 2 D-Alanine <=> ADP + Orthophosphate + D-Alanyl-D-alanine (R01150, EC 6.3.2.4). Catalysed by D-alanine-D-alanine ligase: HGR01_35245.
- D-Glutamine => D-Glutamate. D-Glutamine + H2O <=> D-Glutamate + Ammonia (R01579, EC 3.5.1.2). Catalysed by glutaminase: glsA (HGR01_16515), glsA (HGR01_19225); phosphoribosylformylglycinamidine synthase subunit PurQ / glutaminase: purQ (HGR01_12110).
- D-Glutamate => UDP-N-acetylmuramoyl-L-alanyl-D-glutamate. ATP + UDP-N-acetylmuramoyl-L-alanine + D-Glutamate <=> ADP + Orthophosphate + UDP-N-acetylmuramoyl-L-alanyl-D-glutamate (R02783, EC 6.3.2.9). Catalysed by UDP-N-acetylmuramoylalanine--D-glutamate ligase: HGR01_28095.
- D-Glutamate => N-Acetyl-D-glutamate. D-Glutamate + Acetyl-CoA <=> N-Acetyl-D-glutamate + CoA (R13096, EC 2.3.1.-). Catalysed by D-glutamate N-acetyltransferase: HGR01_06540.
- N-Acetyl-D-glutamate <=> N-Acetyl-L-glutamate (R13097, EC 5.1.1.25). Catalysed by L-Ala-D/L-Glu epimerase / N-acetyl-D-glutamate racemase: HGR01_06545.
- L-Glutamate <=> D-Glutamate (R00260, EC 5.1.1.3). Catalysed by glutamate racemase: HGR01_31665.
- LL-2,6-Diaminoheptanedioate <=> meso-2,6-Diaminoheptanedioate (R02735, EC 5.1.1.7). Catalysed by diaminopimelate epimerase: HGR01_09545.
- meso-2,6-Diaminoheptanedioate => L-Lysine. meso-2,6-Diaminoheptanedioate <=> L-Lysine + CO2 (R00451, EC 4.1.1.20). Catalysed by diaminopimelate decarboxylase: lysA (HGR01_12700).

The pathway described above: D-Amino acid metabolism - Tolypothrix sp. PCC 7712
KEGG pathway toz00470
Class: Metabolism > Metabolism of other amino acids
